formaldehyde assimilation I (serine pathway) in an organism or community that the file does not name
Subsystem of filtered-Reactions.tbl (DriesClose/Validation-PaRMMoSaHN), a genome-scale metabolic model of an organism or community that the file does not name. It holds 8 reactions and 6 genes.

1. 2,3-bisphospho-D-glycerate 2-phosphohydrolase (rxn01104_c0), EC 5.4.2.11, 3.1.3.13
   H2O + DPG => Phosphate + 2 H+ + 3-Phosphoglycerate  (cytosol)
   Genes: MAHDIM_02330

2. 2-Phospho-D-glycerate 2,3-phosphomutase (rxn01106_c0), EC 5.4.2.11, 3.1.3.13
   2-Phospho-D-glycerate <=> 3-Phosphoglycerate  (cytosol)
   Genes: MAHDIM_02330

3. 3-Phospho-D-erythronate hydro-lyase (rxn02936_c0), EC 4.2.1.11
   3-Phospho-D-erythronate <=> H2O + Phosphoenol-4-deoxy-3-tetrulosonate  (cytosol)
   Genes: MAHDIM_02005 or MAHDIM_03710

4. ATP:(R)-glycerate 2-phosphotransferase (rxn08647_c0), EC 2.7.1.31
   ATP + Glycerate => H+ + ADP + 2-Phospho-D-glycerate  (cytosol)
   Genes: MAHDIM_05030

5. 2-phospho-D-glycerate hydro-lyase (phosphoenolpyruvate-forming) (rxn00459_c0), EC 4.2.1.11
   2-Phospho-D-glycerate <=> H2O + Phosphoenolpyruvate  (cytosol)
   Genes: MAHDIM_02005 or MAHDIM_03710

6. L-Serine:glyoxylate aminotransferase (rxn00424_c0), EC 2.6.1.45
   Glyoxalate + L-Serine <=> Glycine + Hydroxypyruvate  (cytosol)
   Genes: MAHDIM_02840

7. 5,10-Methylenetetrahydrofolate:glycine hydroxymethyltransferase (rxn00692_c0), EC 2.1.2.1
   H2O + Glycine + 5-10-Methylenetetrahydrofolate <=> L-Serine + Tetrahydrofolate  (cytosol)
   Genes: MAHDIM_03505

8. 5,10-methylenetetrahydromethanopterin:glycine hydroxymethyltransferase (rxn15964_c0), EC 2.1.2.1
   L-Serine + H4MPT => H2O + Glycine + 5,10-Methylenetetrahydromethanopterin  (cytosol)
   Genes: MAHDIM_03505 Closed in the default model.

Genes: MAHDIM_02840, MAHDIM_02005, MAHDIM_03710, MAHDIM_03505, MAHDIM_02330, MAHDIM_05030